One subsystem of blankName (saracardoso/Metabolic_Models), a genome-scale metabolic model of Homo sapiens: 230 reactions and 97 genes (part 2 of 2).

reaction | equation | compartment | EC | gene rule | PMID
RE1807M | 3alpha,7alpha-dihydroxy-5beta-cholestan-26-al + H2O + NADP+ => 3alpha,7alpha-dihydroxy-5beta-cholestanate + 2 H+ + NADPH | mitochondria | 1.14.13.67 | CYP27A1 | 9660774 Closed in the default model.
5-Beta-Cytochrome P450, Family 27, Subfamily A, Polypeptide 1 | 5beta-cholestane-3alpha,7alpha,26-triol + H+ + NADPH + O2 => 3alpha,7alpha-dihydroxy-5beta-cholestan-26-al + 2 H2O + NADP+ | mitochondria | 1.14.13.15 | CYP27A1 | - Closed in the default model.
RE1804M | 5beta-cholestane-3alpha,7alpha,26-triol + NAD+ => 3alpha,7alpha-dihydroxy-5beta-cholestan-26-al + H+ + NADH | mitochondria | 1.5.3.11 | CYP27A1 | 9660774 Closed in the default model.
MAR01687 | 5beta-cholestane-3alpha,7alpha-diol + H+ + NADPH + O2 => 5beta-cholestane-3alpha,7alpha,27-triol + H2O + NADP+ | mitochondria | 1.14.15.15 | CYP27A1 | 11454857 Closed in the default model.
MAR01689 | 5beta-cholestane-3alpha,7alpha,27-triol + NAD+ => 3alpha,7alpha-dihydroxy-5beta-cholestan-27-al + H+ + NADH | mitochondria | 1.14.15.15 | CYP27A1 | 9660774 Closed in the default model.
MAR01691 | 3alpha,7alpha-dihydroxy-5beta-cholestan-27-al + H2O + NADP+ => 3alpha,7alpha-dihydroxy-5beta-cholestanate + 2 H+ + NADPH | mitochondria | 1.14.13.15 | CYP27A1 | 9660774 Closed in the default model.
MAR01699 | 3alpha,7alpha-dihydroxy-5beta-cholestanate + ATP + CoA => 25(R)DHCA-CoA + AMP + PPi | endoplasmic reticulum | 6.2.1.28, 6.2.1.7 | SLC27A5 or SLC27A2 | 10198260, 12543708, 3183523 Closed in the default model.
MAR01700 | 3alpha,7alpha-dihydroxy-5beta-cholestanate + ATP + CoA => 25(R)DHCA-CoA + AMP + PPi | peroxisome | 6.2.1.28, 6.2.1.7 | SLC27A5 or SLC27A2 | 10198260, 12543708, 3183523 Closed in the default model.
MAR01703 | 25(R)DHCA-CoA => 25(S)DHCA-CoA | peroxisome | 5.1.99.4 | AMACR | 7649182, 11060344, 10655068 Closed in the default model.
MAR01704 | 25(S)DHCA-CoA + O2 => 3alpha,7alpha-dihydroxy-5beta-cholest-24-enoyl-CoA + H2O2 | peroxisome | 1.17.99.3 | ACOX2 | 8943006, 8387517 Closed in the default model.
MAR01706 | 3alpha,7alpha-dihydroxy-5beta-cholest-24-enoyl-CoA + H2O => (24R,25R)3alpha,7alpha,24-trihydroxy-5beta-cholestanoyl-CoA | peroxisome | 4.2.1.107 | ACAA1 and EHHADH and HSD17B4 | 8902629
MAR01708 | (24R,25R)3alpha,7alpha,24-trihydroxy-5beta-cholestanoyl-CoA + NAD+ => 3alpha,7alpha-dihydroxy-24-oxo-5beta-cholestanoyl coa + H+ + NADH | peroxisome | 4.2.1.107 | ACAA1 and EHHADH and HSD17B4 | 8902629
MAR01710 | 3alpha,7alpha-dihydroxy-24-oxo-5beta-cholestanoyl coa + CoA => chenodeoxycholoyl-CoA + propanoyl-CoA | peroxisome | 2.3.1.176, 2.3.1.154 | ACAA1 or SCP2 or MYO5B | 1703300, 10706581
MAR01720 | chenodeoxycholoyl-CoA + taurine => CoA + taurochenodeoxycholate | peroxisome | 2.3.1.65 | BAAT | 12810727, 6884990 Closed in the default model.
Bile Acid Coenzyme A: Amino Acid N-Acyltransferase | chenodeoxycholoyl-CoA + glycine => CoA + glycochenodeoxycholate | peroxisome | 2.3.1.65 | BAAT | - Closed in the default model.
Hydroxysteroid (17-Beta) Dehydrogenase 4 | (24R,25R)3alpha,7alpha,24-trihydroxy-5beta-cholestanoyl-CoA + 2 H+ + 2 NADPH + O2 => 3alpha,7alpha-dihydroxy-5beta-cholest-24-enoyl-CoA + 3 H2O + 2 NADP+ | peroxisome | - | HSD17B4 | - Closed in the default model.
Acyl-Coenzyme A Oxidase 2, Branched Chain | 3alpha,7alpha-dihydroxy-5beta-cholest-24-enoyl-CoA + FADH2 + 0.5 O2 => (24R,25R)3alpha,7alpha,24-trihydroxy-5beta-cholestanoyl-CoA + FAD | peroxisome | 1.3.3.6 | ACOX2 | 11181649 Closed in the default model.
Peroxisomal Thiolase 2 | 7 3alpha,7alpha-dihydroxy-5beta-cholest-24-enoyl-CoA + 3 CO2 + 8 CoA + 2 H2O => 8 propanoyl-CoA + 7 Chenodeoxyglycocholoyl Coenzyme A | peroxisome | 2.7.7.4 | SCP2 | 1703300
Bile Acid Coenzyme A: Amino Acid N-Acyltransferase | glycine + Chenodeoxyglycocholoyl Coenzyme A => CoA + glycochenodeoxycholate | peroxisome | 2.3.1.65 | BAAT | -
Alpha-Methylacyl Coenzyme A Racemase (Reductase) | 25(R)DHCA-CoA + 0.5 O2 => 3alpha,7alpha-dihydroxy-5beta-cholest-24-enoyl-CoA + H2O | peroxisome | 5.1.99.4 | AMACR | -
Propionyl Coenzyme A C2-Trimethyltridecanoyltransferase | 25(R)DHCA-CoA + CoA + O2 => chenodeoxycholoyl-CoA + H2O + propanoyl-CoA | peroxisome | 2.3.1.154 | SCP2 | 10706581
MAR01727 | AMP + chenodeoxycholoyl-CoA + PPi => ATP + chenodiol + CoA | endoplasmic reticulum | 6.2.1.7 | SLC27A5 or SLC27A2 | 10749848, 10884298, 15026425, 438652, 6173037 Closed in the default model.
MAR01735 | cholesterol + H+ + NADPH + O2 => 24-hydroxycholesterol + H2O + NADP+ | cytosol | 1.14.13.98 | CYP46A1 | 14640697, 10377398
MAR01737 | 24-hydroxycholesterol + H+ + NADPH + O2 => cholest-5-ene-3beta,7alpha,24(S)-triol + H2O + NADP+ | cytosol | 1.14.13.99 | CYP39A1 | 10748047 Closed in the default model.
MAR01738 | cholest-5-ene-3beta,7alpha,24(S)-triol + NAD+ => 4-cholesten-7alpha,24(S)-diol-3-one + H+ + NADH | cytosol | 1.1.1.181 | HSD3B7 | 12679481, 11067870 Closed in the default model.
MAR01739 | 4-cholesten-7alpha,24(S)-diol-3-one + H+ + NADPH + O2 => 4-cholesten-7alpha,12alpha,24(S)-triol-3-one + H2O + NADP+ | cytosol | 1.14.13.95 | CYP8B1 | 10051404 Closed in the default model.
MAR01740 | 4-cholesten-7alpha,12alpha,24(S)-triol-3-one + H+ + NADPH => 5beta-cholestan-7alpha,12alpha,24(S)-triol-3-one + NADP+ | cytosol | 1.3.1.3 | AKR1D1 | 7508385 Closed in the default model.
MAR01742 | 5beta-cholestan-7alpha,12alpha,24(S)-triol-3-one + H+ + NADPH => 5beta-cholestan-3alpha,7alpha,12alpha,24(S)-tetrol + NADP+ | cytosol | 1.1.1.50 | AKR1C4 | 11158055 Closed in the default model.
MAR01741 | 4-cholesten-7alpha,24(S)-diol-3-one + H+ + NADPH => 5beta-cholestan-7alpha,24(S)-diol-3-one + NADP+ | cytosol | 1.3.1.3 | AKR1D1 | 7508385 Closed in the default model.
MAR01743 | 5beta-cholestan-7alpha,24(S)-diol-3-one + H+ + NADPH => 5beta-cholestan-3alpha,7alpha,24(S)-triol + NADP+ | cytosol | 1.1.1.50 | AKR1C4 | 11158055 Closed in the default model.
MAR01746 | 5beta-cholestan-3alpha,7alpha,12alpha,24(S)-tetrol + H+ + NADPH + O2 => 5beta-cholestan-3alpha,7alpha,12alpha,24(S),27-pentol + H2O + NADP+ | mitochondria | 1.14.13.15 | CYP27A1 | 1708392, 2019602, 9660774 Closed in the default model.
MAR01748 | 5beta-cholestan-3alpha,7alpha,12alpha,24(S),27-pentol + H+ + NADPH + O2 => 3alpha,7alpha,12alpha,24(S)-tetrahydroxy-5beta-cholestan-27-al + 2 H2O + NADP+ | mitochondria | 1.14.13.15 | CYP27A1 | 1708392, 9660774 Closed in the default model.
MAR01750 | 3alpha,7alpha,12alpha,24(S)-tetrahydroxy-5beta-cholestan-27-al + NADPH + O2 => H2O + NADP+ + tetraHCA | mitochondria | 1.14.13.15 | CYP27A1 | 1708392, 9660774 Closed in the default model.
MAR01747 | 5beta-cholestan-3alpha,7alpha,24(S)-triol + H+ + NADPH + O2 => 5beta-cholestan-3alpha,7alpha,24(S),27-tetrol + H2O + NADP+ | mitochondria | 1.14.13.15 | CYP27A1 | 1708392, 2019602, 9660774 Closed in the default model.
MAR01749 | 5beta-cholestan-3alpha,7alpha,24(S),27-tetrol + H+ + NADPH + O2 => 3alpha,7alpha,24(S)-trihydroxy-5beta-cholestan-27-al + 2 H2O + NADP+ | mitochondria | 1.14.13.15 | CYP27A1 | 1708392, 9660774 Closed in the default model.
MAR01751 | 3alpha,7alpha,24(S)-trihydroxy-5beta-cholestan-27-al + NADPH + O2 => 3,7,24THCA + H2O + NADP+ | mitochondria | 1.14.13.15 | CYP27A1 | 1708392, 9660774 Closed in the default model.
MAR01754 | ATP + CoA + tetraHCA => 25(R)TetraHCA-CoA + AMP + PPi | cytosol | 6.2.1.7 | SLC27A5 or SLC27A2 | 10479480, 10749848, 11980911 Closed in the default model.
MAR01756 | 3,7,24THCA + ATP + CoA => 3,7,24THCA-CoA + AMP + PPi | cytosol | 6.2.1.7 | SLC27A5 or SLC27A2 | 10479480, 10749848, 11980911 Closed in the default model.
MAR01760 | 25(R)TetraHCA-CoA => (24R,25R)3alpha,7alpha,12alpha,24-tetrahydroxy-5beta-cholestanoyl-CoA | peroxisome | 5.1.99.4 | AMACR | 7649182, 11060344, 10655068 Closed in the default model.
MAR01761 | 3,7,24THCA-CoA => (24R,25R)3alpha,7alpha,24-trihydroxy-5beta-cholestanoyl-CoA | peroxisome | 5.1.99.4 | AMACR | 7649182, 11060344, 10655068 Closed in the default model.
MAR01762 | cholesterol + H+ + NADPH + O2 => 27-hydroxycholesterol + H2O + NADP+ | mitochondria | 1.14.13.15 | CYP27A1 | 1708392 Closed in the default model.
MAR01765 | 27-hydroxycholesterol + H+ + NADPH + O2 => cholest-5-ene-3beta,7alpha,27-triol + H2O + NADP+ | cytosol | 1.14.13.100 | CYP7B1 | 10588945 Closed in the default model.
MAR01766 | cholest-5-ene-3beta,7alpha,27-triol + NAD+ => 4-cholesten-7alpha,27-diol-3-one + H+ + NADH | cytosol | 1.1.1.181 | HSD3B7 | 12679481, 11067870 Closed in the default model.
MAR01767 | 4-cholesten-7alpha,27-diol-3-one + H+ + NADPH + O2 => 4-cholesten-7alpha,12alpha,27-triol-3-one + H2O + NADP+ | cytosol | 1.14.13.95 | CYP8B1 | 10051404 Closed in the default model.
MAR01768 | 4-cholesten-7alpha,12alpha,27-triol-3-one + H+ + NADPH => 5beta-cholestan-7alpha,12alpha,27-triol-3-one + NADP+ | cytosol | 1.3.1.3 | AKR1D1 | 7508385 Closed in the default model.
MAR01770 | 5beta-cholestan-7alpha,12alpha,27-triol-3-one + H+ + NADPH => 5beta-cholestane-3alpha,7alpha,12alpha,26-tetrol + NADP+ | cytosol | 1.1.1.50 | AKR1C4 | 11158055 Closed in the default model.
MAR01769 | 4-cholesten-7alpha,27-diol-3-one + H+ + NADPH => 5beta-cholestan-7alpha,27-diol-3-one + NADP+ | cytosol | 1.3.1.3 | AKR1D1 | 7508385 Closed in the default model.
MAR01771 | 5beta-cholestan-7alpha,27-diol-3-one + H+ + NADPH => 5beta-cholestane-3alpha,7alpha,26-triol + NADP+ | cytosol | 1.1.1.50 | AKR1C4 | 11158055 Closed in the default model.
MAR01776 | cholesterol + H+ + NADPH + O2 => 25-hydroxycholesterol + H2O + NADP+ | endoplasmic reticulum | 1.14.99.38 | CH25H | 9852097
MAR01777 | 25-hydroxycholesterol + H+ + NADPH + O2 => cholest-5-ene-3beta,7alpha,25-triol + H2O + NADP+ | endoplasmic reticulum | 1.14.13.100 | CYP7B1 | 10588945 Closed in the default model.
Cholest-5-Ene-3Beta, 7Alpha-Diol:NAD+ 3-Oxidoreductase Bile Acid Biosynthesis | 25-hydroxycholesterol + NADP+ => 7alpha-hydroxycholest-4-en-3-one + H+ + NADPH | endoplasmic reticulum | 1.1.1.181 | HSD3B7 | 12679481 Closed in the default model.
MAR01781 | cholesterol + H+ + NADPH + O2 => 20-hydroxycholesterol + H2O + NADP+ | endoplasmic reticulum | 1.14.99.38 | CH25H | 9852097 Closed in the default model.
MAR01783 | 20-hydroxycholesterol + NAD+ => 7alpha-hydroxycholest-4-en-3-one + H+ + NADH | endoplasmic reticulum | 1.1.1.145, 5.3.3.1 | HSD3B1 or HSD3B2 | 11067870, 11454857, 10599696, 1401999 Closed in the default model.
MAR01784 | cholesterol + H+ + NADPH + O2 => 26-hydroxycholesterol + H2O + NADP+ | mitochondria | 1.14.99.38 | CH25H | 9852097 Closed in the default model.
RE2814M | 26-hydroxycholesterol + NAD+ => H+ + NADH + 7alpha-hydroxycholest-4-en-3-one | mitochondria | 3.5.1.14 | - | - Closed in the default model.
MAR01785 | cholesterol + H+ + NADPH + O2 => 26-hydroxycholesterol + H2O + NADP+ | endoplasmic reticulum | 1.14.99.38 | CH25H | 9852097 Closed in the default model.
MAR01787 | 26-hydroxycholesterol + NAD+ => 7alpha-hydroxycholest-4-en-3-one + H+ + NADH | endoplasmic reticulum | - | - | - Closed in the default model.
Oxysterol 7Alpha-Hydroxylase | 26-hydroxycholesterol + H+ + NADPH + O2 => H2O + NADP+ + cholest-5-ene-3beta,7alpha,27-triol | endoplasmic reticulum | - | CYP7B1 | - Closed in the default model.
MAR01786 | cholesterol + H+ + NADPH + O2 => 26-hydroxycholesterol + H2O + NADP+ | cytosol | 1.14.99.38 | CH25H | 9852097
MAR01797 | 26-hydroxycholesterol + H+ + NADPH + O2 => cholest-5-ene-3beta,7alpha,27-triol + H2O + NADP+ | cytosol | 1.14.13.- | CYP2E1 or CYP27A1 | 11181760, 11067870, 11454857 Closed in the default model.
MAR01802 | 5beta-cholestan-3alpha,7alpha,12alpha-triol + H+ + NADPH + O2 => 5beta-cholestane-3alpha,7alpha,12alpha,27-tetraol + H2O + NADP+ | mitochondria | 1.14.13.- | CYP2E1 or CYP27A1 | 9660774, 9660774, 9210654 Closed in the default model.
MAR01810 | 5beta-cholestan-3alpha,7alpha,12alpha-triol + H+ + NADPH + O2 => 5beta-cholestane-3alpha,7alpha,12alpha,25-tetrol + H2O + NADP+ | endoplasmic reticulum | 1.14.13.67 | CYP3A4 | 11454857, 9931427, 10706592 Closed in the default model.
MAR01811 | 5beta-cholestane-3alpha,7alpha,12alpha,25-tetrol + H+ + NADPH + O2 => 5beta-cholestane-3alpha,7alpha,12alpha,24s,25-pentol + H2O + NADP+ | endoplasmic reticulum | 1.14.13.15 | CYP27A1 | 11454857 Closed in the default model.
MAR01813 | 3alpha,7alpha,12alpha,25-tetrahydroxy-5beta-cholestane-24-one + H+ + NADPH => 5beta-cholestane-3alpha,7alpha,12alpha,24s,25-pentol + NADP+ | endoplasmic reticulum | 1.1.1.- | HSD17B14 or HSD3B7 or DHRS2 or HTATIP2 or RDH10 or MDH1B or RDH12 or CBR4 or CTBP1 or RDH13 or BDH2 or HSD11B1L or SDR9C7 or SDR16C5 or HSD11B2 or SDR42E2 or SDR42E1 or WWOX or AKR1C1 or ADH5 or AKR1B10 or HSD17B11 or AKR1C4 or HSD17B8 or AKR1B15 or RDH14 | 9931427, 10706592 Closed in the default model.
MAR01831 | cholate + H2O + NADP+ => 3alpha,12alpha-dihydroxy-5beta-cholanate + H+ + NADPH + O2 | endoplasmic reticulum | 1.14.13.17 | CYP7A1 | 12393855, 11344576 Closed in the default model.
MAR01833 | 3alpha,12alpha-dihydroxy-5beta-cholanate + ATP + CoA => AMP + deoxycholoyl-CoA + PPi | endoplasmic reticulum | 6.2.1.7 | SLC27A5 or SLC27A2 | 6639941 Closed in the default model.
UDP-Glucuronosyltransferase (UGT) ER (deoxycholic acid) | 3alpha,12alpha-dihydroxy-5beta-cholanate + UDP-glucuronate => UDP + Deoxycholic acid-24glucuronide, CDA-24G | endoplasmic reticulum | 2.4.1.17 | UGT2B7 or UGT2A1 | 23756265, 21995321 Closed in the default model.
UDP-Glucuronosyltransferase (UGT) ER (deoxycholic acid) | 3alpha,12alpha-dihydroxy-5beta-cholanate + UDP-glucuronate => UDP + Deoxycholic acid-3glucuronide, CDA-3G | endoplasmic reticulum | 2.4.1.17 | UGT2B7 or UGT2A1 | 23756265, 21995321 Closed in the default model.
MAR01840 | H+ + lithocholate + NADPH + O2 => 3alpha,12alpha-dihydroxy-5beta-cholanate + H2O + NADP+ | endoplasmic reticulum | 1.14.13.95 | CYP8B1 | 11980911 Closed in the default model.
MAR01842 | AMP + H+ + PPi + taurolithocholate => ATP + lithocholate + taurine | peroxisome | 6.2.1.-, 2.3.1.65 | BAAT | 11980911, 11980911 Closed in the default model.
MAR01846 | glycolithocholate + PAPS => H+ + PAP + sulfoglycolithocholate | cytosol | 2.8.2.14 | SULT2A1 | -
MAR03908 | cysteine + O2 => 3-sulfinoalanine + 2 H+ | cytosol | 1.13.11.20 | CDO1 | 7524679 Closed in the default model.
MAR03910 | 3-sulfinoalanine + 2 H+ => CO2 + hypotaurine | cytosol | 4.1.1.15, 4.1.1.29 | GAD1 or GAD2 or CSAD | 1516767, 6128735, 6956856 Closed in the default model.
MAR08063 | 2 3-sulfinoalanine + 2 H+ + O2 => 2 L-cysteate | cytosol | - | - | - Closed in the default model.
MAR08065 | H+ + L-cysteate => CO2 + taurine | cytosol | 4.1.1.15, 4.1.1.29 | GAD1 or GAD2 or CSAD | - Closed in the default model.
MAR04679 | cysteamine + O2 => H+ + hypotaurine | cytosol | 1.13.11.19 | ADO | 17153586, 17581819, 3657558 Closed in the default model.
MAR08064 | 2 3-sulfinoalanine + 2 H+ + O2 => 2 L-cysteate | mitochondria | - | - | - Closed in the default model.
Cytochrome P450, Family 46, Subfamily A, Polypeptide 1 | cholesterol + H+ + NADPH + O2 => H2O + NADP+ + 24-hydroxycholesterol | endoplasmic reticulum | - | CYP46A1 | - Closed in the default model.
Oxysterol 7-Alpha-Hydroxylase | H+ + NADPH + O2 + 24-hydroxycholesterol => H2O + NADP+ + cholest-5-ene-3beta,7alpha,24(S)-triol | endoplasmic reticulum | 1.14.13.15 | CYP39A1 | - Closed in the default model.
Steroid Delta-Isomerase | NAD+ + 20-hydroxycholesterol => H+ + NADH + 7alpha-hydroxycholest-4-en-3-one | mitochondria | 5.3.3.1 | HSD3B1 or HSD3B2 | 10599696, 11067870, 11454857, 1401999 Closed in the default model.
3Alpha-Hydroxysteroid 3-Dehydrogenase (Si-Specific) | 5beta-cholestane-3alpha,7alpha-diol + 2 NADP+ => 2 H+ + 2 NADPH + 7alpha-hydroxycholest-4-en-3-one | mitochondria | 1.1.1.50 | - | 11454857 Closed in the default model.
Formation of 7-Ketolithocholate | H+ + NADPH + O2 + Chenodeoxycholate => 2 H2O + NADP+ + 7-Ketolithocholate | cytosol | - | - | 11344576, 6631218
Formation of Ursodeoxycholate | H+ + NADPH + 7-Ketolithocholate => NADP+ + ursodeoxycholate | cytosol | - | - | 11344576, 6631218
Formation of Ursodeoxycholyl Coa | ATP + CoA + ursodeoxycholate => AMP + PPi + Ursodeoxycholyl Coenzyme A | cytosol | - | - | 11344576, 6631218 Closed in the default model.
Ursodeoxycholic acid sulfotransferase | PAPS + ursodeoxycholate => H+ + PAP + Ursodeoxycholic acid 3-sulfate | cytosol | 2.8.2.14 | SULT2A1 | 16949895, 19131563, 25210150
MAR10128 | ATP + CoA + ursodeoxycholate => AMP + PPi + ursodeoxycholoyl-CoA | cytosol | - | - | -
MAR10129 | H2O + ursodeoxycholoyl-CoA => CoA + H+ + ursodeoxycholate | cytosol | - | - | - Closed in the default model.
3-dehydro-chenodehydroxycholic acid formation | H+ + NADPH + O2 + Chenodeoxycholate => 2 H2O + NADP+ + 3-Dehydrochenodeoxychollyc acid; 7oxo-3alpha-hydroxy-5beta-cholan-24-oic acid | cytosol | 1.14.13.97 | CYP3A4 | 15708356, 17263554 Closed in the default model.
UDP-Glucuronosyltransferase (UGT) (cholic acid) | cholate + UDP-glucuronate => UDP + Cholic acid-24glucuronide, CA-24G | endoplasmic reticulum | 2.4.1.17 | UGT2A1 | 10529008, 8244999, 21995321, 23756265 Closed in the default model.
UDP-Glucuronosyltransferase (UGT) cytosolic (chenodeoxycholic acid) | UDP-glucuronate + Chenodeoxycholate => UDP + Chenodeoxycholic acid-24glucuronide, CDCA-24G | cytosol | 2.4.1.17 | UGT2A3 or UGT2A1 or UGT1A3 | 17058234, 23756265, 25210150 Closed in the default model.
UDP-Glucuronosyltransferase (UGT) (chenodeoxycholic acid) | UDP-glucuronate + Chenodeoxycholate => UDP + Chenodeoxycholic acid-24glucuronide, CDCA-24G | endoplasmic reticulum | 2.4.1.17 | UGT2A3 or UGT2A1 or UGT1A3 | 17058234, 23756265, 25210150 Closed in the default model.
UDP-Glucuronosyltransferase (UGT) cytosolic (chenodeoxycholic acid) | UDP-glucuronate + Chenodeoxycholate => UDP + Chenodeoxycholic acid-3glucuronide, CDCA-3G | cytosol | 2.4.1.17 | UGT2A3 or UGT2B7 or UGT2A1 | 17058234, 23756265, 25210150, 16749861, 10529008 Closed in the default model.
UDP-Glucuronosyltransferase (UGT) ER (chenodeoxycholic acid) | UDP-glucuronate + Chenodeoxycholate => UDP + Chenodeoxycholic acid-3glucuronide, CDCA-3G | endoplasmic reticulum | 2.4.1.17 | UGT2A3 or UGT2B7 or UGT2A1 | 17058234, 23756265, 25210150, 16749861, 10529008 Closed in the default model.
Chenodeoxycholic acid 6alpha-hydroxylase | H+ + NADPH + O2 + Chenodeoxycholate => H2O + NADP+ + Hyocholic acid; gamma-Muricholate | cytosol | 1.14.13.97 | CYP3A4 | 10216279, 17263554 Closed in the default model.
UDP-Glucuronosyltransferase (UGT) cytosolic (hyocholic acid) | UDP-glucuronate + Hyocholic acid; gamma-Muricholate => UDP + Hyocholic acid-24glucuronide, HCA-24G | cytosol | 2.4.1.17 | UGT2A3 or UGT2B7 or UGT2A1 | 10529008, 8244999, 21995321, 23756265 Closed in the default model.
UDP-Glucuronosyltransferase (UGT) cytosolic (hyocholic acid) | UDP-glucuronate + Hyocholic acid; gamma-Muricholate => UDP + Hyocholic acid-6glucuronide, HCA-6G | cytosol | 2.4.1.17 | UGT2B4 or UGT2B7 | 10529008, 8244999, 23756265 Closed in the default model.
UDP-Glucuronosyltransferase (UGT) (hyocholic acid) | UDP-glucuronate + Hyocholic acid; gamma-Muricholate => UDP + Hyocholic acid-24glucuronide, HCA-24G | endoplasmic reticulum | 2.4.1.17 | UGT2A3 or UGT2B7 or UGT2A1 | 10529008, 8244999, 21995321, 23756265 Closed in the default model.
UDP-Glucuronosyltransferase (UGT) ER (hyocholic acid) | UDP-glucuronate + Hyocholic acid; gamma-Muricholate => UDP + Hyocholic acid-6glucuronide, HCA-6G | endoplasmic reticulum | 2.4.1.17 | UGT2B4 or UGT2B7 | 10529008, 8244999, 23756265 Closed in the default model.
UDP-Glucuronosyltransferase (UGT) (hyodeoxycholic acid) | UDP-glucuronate + hyodeoxycholate => H+ + UDP + Hyodeoxycholic acid-24glucuronide, HDCA-24G | endoplasmic reticulum | 2.4.1.17 | UGT2A3 or UGT2A1 or UGT1A3 | 10529008, 8244999, 21995321, 23756265 Closed in the default model.
UDP-Glucuronosyltransferase (UGT) ER (hyodeoxycholic acid) | UDP-glucuronate + hyodeoxycholate => H+ + UDP + Hyodeoxycholic acid-6glucuronide, HDCA-6G | endoplasmic reticulum | 2.4.1.17 | UGT2A3 or UGT2B4 or UGT2B7 or UGT2A1 | 10529008, 8244999, 23756265 Closed in the default model.
UDP-Glucuronosyltransferase (UGT) ER (lithocholic acid) | lithocholate + UDP-glucuronate => UDP + Lithocholic acid-24glucuronide, CDCA-24G | endoplasmic reticulum | 2.4.1.17 | UGT2A3 or UGT2B7 or UGT2A1 or UGT1A3 | 17058234, 23756265, 25210150 Closed in the default model.
UDP-Glucuronosyltransferase (UGT) ER (lithocholic acid) | lithocholate + UDP-glucuronate => UDP + Lithocholic acid-3glucuronide, CDCA-3G | endoplasmic reticulum | 2.4.1.17 | UGT2A3 or UGT2B7 or UGT2A1 | 17058234, 23756265, 25210150, 16749861, 10529008, 21995321 Closed in the default model.
Taurodeoxycholic acid sulfotransferase | PAPS + taurodeoxycholate => H+ + PAP + Taurodeoxycholic acid 3-sulfate | cytosol | 2.8.2.14 | SULT2A1 | 16949895, 19131563, 25210150 Closed in the default model.
MAR10080 | ATP + CoA + alpha-muricholic acid => AMP + PPi + alpha-muricholoyl-CoA | cytosol | - | - | 17404808, 19498215 Closed in the default model.
MAR10092 | H2O + alpha-muricholoyl-CoA => CoA + H+ + alpha-muricholic acid | cytosol | - | - | 12810727, 6884990 Closed in the default model.
MAR10094 | ATP + CoA + beta-muricholic acid => AMP + PPi + beta-muricholoyl-CoA | cytosol | 6.2.1.7 | - | 12810727, 6884990 Closed in the default model.
MAR10095 | H2O + beta-muricholoyl-CoA => CoA + H+ + beta-muricholic acid | cytosol | - | - | 12810727, 6884990 Closed in the default model.
MAR10097 | ATP + CoA + omega-muricholic acid => AMP + PPi + omega-muricholoyl-CoA | cytosol | 6.2.1.7 | - | 12810727, 6884990 Closed in the default model.
MAR10098 | H2O + omega-muricholoyl-CoA => CoA + H+ + omega-muricholic acid | cytosol | - | - | 12810727, 6884990 Closed in the default model.
MAR10105 | ATP + CoA + hyocholic acid => AMP + PPi + hyocholoyl-CoA | cytosol | 6.2.1.7 | - | 12810727, 6884990 Closed in the default model.
MAR10106 | H2O + hyocholoyl-CoA => CoA + H+ + hyocholic acid | cytosol | - | - | 12810727, 6884990 Closed in the default model.
MAR10111 | ATP + CoA + dehydrocholic acid => AMP + PPi + dehydrocholoyl-CoA | cytosol | 6.2.1.7 | - | 12810727, 6884990 Closed in the default model.
MAR10112 | H2O + dehydrocholoyl-CoA => CoA + H+ + dehydrocholic acid | cytosol | - | - | 12810727, 6884990 Closed in the default model.

Subsystem: Bile acid biosynthesis